One subsystem of RA6 (SystemsBioinformatics/pub-data), a genome-scale metabolic model of Pseudomonas putida KT2440: 3 reactions and 6 genes.

reaction | equation | compartment | EC | gene rule | PMID
acetyl-CoA:phosphate acetyltransferase | Orthophosphate + Acetyl-CoA <=> CoA + Acetyl phosphate | system | 2.3.1.8 | PP_0774 | -
(5-L-glutamyl)-peptide:taurine 5-glutamyltransferase | Taurine + (5-L-Glutamyl)-peptide => Peptide + 5-L-Glutamyl-taurine | system | 2.3.2.2 | PP_3535 or PP_4659 | -
Taurine, 2-oxoglutarate:O2 oxidoreductase (sulfite-forming) | Oxygen + 2-Oxoglutarate + Taurine <=> CO2 + Succinate + Sulfite + Aminoacetaldehyde | system | 1.14.11.17 | PP_0230 or PP_0169 or PP_4466 | -

Subsystem: Taurine and hypotaurine metabolism